One subsystem of S_flexneri (behzadk/ParaGEM), a genome-scale metabolic model of an organism or community that the file does not name: 69 reactions and 77 genes.
The model file names no subsystems; reactions are grouped by the subsystem or pathway that their identifiers have in BiGG, VMH, KEGG or MetaCyc, so a group may be only a fragment of its pathway.

reaction | equation | compartment | EC | gene rule | PMID
Arsenate reductase | Arsenate + 2 Reduced glutathione => Arsenite + Oxidized glutathione + H2O | cytosol | 1.20.4.1 | AAP17850_1 or (AAP16579_1 and AAP19196_1) | -
Calcium (Ca+2) transport out via proton antiport (periplasm) | Calcium [cytosol] + H+ [periplasm] => H+ [cytosol] + Calcium [periplasm] | several | - | AAP16718_1 | -
Calcium / sodium antiporter (1:1) | Calcium [cytosol] + Sodium [periplasm] <=> Sodium [cytosol] + Calcium [periplasm] | several | - | AAP18516_1 | -
Chloride transport out via proton antiport (2:1) (periplasm) | H+ [cytosol] + 2 Chloride [periplasm] => 2 Chloride [cytosol] + H+ [periplasm] | several | - | AAP15691_1 or AAP17085_1 or AAP17774_1 | -
Cuprous Oxidase (Cu+1) | 4 Cu+ + 4 H+ + O2 => 4 Cu2+ + 2 H2O | periplasm | 1.16.3 | AAP15664_1 or AAP18351_1 | -
Copper transport in via permease (no H+) | Cu2+ [periplasm] => Cu2+ [cytosol] | several | - | AAP18371_1 | -
Copper (Cu+2) ABC transporter (periplasm) | ATP [cytosol] + Cu2+ [cytosol] + H2O [cytosol] => ADP [cytosol] + H+ [cytosol] + Phosphate [cytosol] + Cu2+ [periplasm] | several | 3.6.3.4 | AAP19236_1 | -
Cyanide sulfurtransferase (periplasmic) | Hydrogen cyanide + Thiosulfate => H+ + Sulfite + Thiocyanate | periplasm | 2.8.1.1 | AAP16806_1 | -
Enterochelin Esterase | Enterochelin + 3 H2O => 3 2,3-dihydroxybenzoylserine + 3 H+ | cytosol | 3.1.1 | AAP16019_1 | -
FMNH2-dependent monooxygenase | Reduced FMN + Isethionic acid + O2 => FMN + Glycolaldehyde + H+ + H2O + Sulfite | cytosol | 1.14.14.5 | AAP16448_1 | -
FMNH2-dependent monooxygenase (methanesulfonate) | Reduced FMN + Methanesulfonate + O2 => Formaldehyde + FMN + H+ + H2O + Sulfite | cytosol | 1.14.14.5 | AAP16448_1 | -
FMNH2-dependent monooxygenase (ethanesulfonate) | Ethanesulfonate + Reduced FMN + O2 => Acetaldehyde + FMN + H+ + H2O + Sulfite | cytosol | - | AAP16448_1 | -
FMNH2-dependent monooxygenase (butanesulfonate) | Butanesulfonate + Reduced FMN + O2 => Butanal + FMN + H+ + H2O + Sulfite | cytosol | 1.14.14.5 | AAP16448_1 | -
FMNH2-dependent monooxygenase (sulfoacetate) | Reduced FMN + O2 + Sulfoacetate => FMN + Glyoxylate + H+ + H2O + Sulfite | cytosol | - | AAP16448_1 | -
Fe-enterobactin transport via ABC system (periplasm) | ATP [cytosol] + H2O [cytosol] + Fe-enterobactin [periplasm] => ADP [cytosol] + Fe-enterobactin [cytosol] + H+ [cytosol] + Phosphate [cytosol] | several | 3.6.3.34 | AAP16023_1 and AAP16024_1 and AAP16025_1 and AAP16027_1 | -
Enterochelin Esterase (Fe containing) | Fe-enterobactin + 3 H2O => 3 2,3-dihydroxybenzoylserine + Fe3+ + 3 H+ | cytosol | - | AAP16019_1 | -
Enterochelin transport (secretion periplasm) | Enterochelin [periplasm] + H+ [periplasm] => H+ [cytosol] + Enterochelin [extracellular space] | several | - | AAP18366_1 or AAP19025_1 | -
Ferroxamine transport via ABC system (periplasm) | ATP [cytosol] + H2O [cytosol] + Ferroxamine [periplasm] => ADP [cytosol] + Ferroxamine [cytosol] + H+ [cytosol] + Phosphate [cytosol] | several | - | AAP15687_1 and AAP15688_1 and AAP15689_1 | -
Ferroxamine reductase | FADH2 + 2 Ferroxamine => FAD + 2 Fe2+ + 2 Ferroxamine minus Fe(3) + 2 H+ | cytosol | - | AAP19591_1 | -
Iron (Fe+2) transport out via proton antiport (periplasm) | Fe2+ [cytosol] + H+ [periplasm] => H+ [cytosol] + Fe2+ [periplasm] | several | - | AAP18773_1 | -
Iron (II) transport via ABC system (periplasm) | ATP [cytosol] + H2O [cytosol] + Fe2+ [periplasm] => ADP [cytosol] + Fe2+ [cytosol] + H+ [cytosol] + Phosphate [cytosol] | several | - | AAP15941_1 or AAP19290_1 or AAP19528_1 | -
Iron (II) transport in via proton symport (periplasm) | Fe2+ [periplasm] + H+ [periplasm] => Fe2+ [cytosol] + H+ [cytosol] | several | - | AAP17777_1 | -
Iron (+2) transport in via permease (no H+) | Fe2+ [periplasm] => Fe2+ [cytosol] | several | - | AAP18371_1 | -
Ferroxidase | 4 Fe2+ + 4 H+ + O2 => 4 Fe3+ + 2 H2O | periplasm | 1.16.3.1 | AAP15664_1 or AAP18351_1 | -
Ferroxamine (minus Fe3) secretion (to periplasm) | Ferroxamine minus Fe(3) [cytosol] + H+ [periplasm] => H+ [cytosol] + Ferroxamine minus Fe(3) [periplasm] | several | - | - | -
Ferroxamine (minus Fe3) secretion (to extracellular) | Ferroxamine minus Fe(3) [periplasm] + H+ [periplasm] => H+ [cytosol] + Ferroxamine minus Fe(3) [extracellular space] | several | - | - | -
Ferroxamine reductase | 2 Ferroxamine + Reduced FMN => 2 Fe2+ + 2 Ferroxamine minus Fe(3) + FMN + 2 H+ | cytosol | - | AAP19591_1 | -
Ferroxamine reductase | 2 Ferroxamine + Reduced riboflavin => 2 Fe2+ + 2 Ferroxamine minus Fe(3) + 2 H+ + Riboflavin | cytosol | - | AAP19591_1 | -
Mercury (Hg+2) ABC transporter (periplasm) | ATP [cytosol] + H2O [cytosol] + Hg2+ [cytosol] => ADP [cytosol] + H+ [cytosol] + Phosphate [cytosol] + Hg2+ [periplasm] | several | - | AAP19236_1 | -
Mercury (Hg+2) transport out via proton antiport (periplasm) | Hg2+ [cytosol] + H+ [periplasm] => H+ [cytosol] + Hg2+ [periplasm] | several | - | AAP18773_1 | -
Magnesium (+2) transport in via diffusion | Magnesium [periplasm] => Magnesium [cytosol] | several | - | AAP18869_1 | -
Magnesium (Mg+2) ABC transporter (ubtake, periplasm) | ATP [cytosol] + H2O [cytosol] + Magnesium [periplasm] => ADP [cytosol] + H+ [cytosol] + Magnesium [cytosol] + Phosphate [cytosol] | several | 3.6.3.2 | AAP19454_1 | -
Molybdate transport via ABC system (periplasm) | ATP [cytosol] + H2O [cytosol] + Molybdate [periplasm] => ADP [cytosol] + H+ [cytosol] + Molybdate [cytosol] + Phosphate [cytosol] | several | 3.6.3.29 | (AAP16056_1 and AAP16057_1 and AAP16058_1) or (AAP17796_1 and AAP17797_1 and AAP17798_1 and AAP17799_1) or (AAP17796_1 and AAP17797_1 and AAP17798_1 and AAP18771_1) | -
Nitrious oxide transport (diffusion) | Nitrous oxide [periplasm] <=> Nitrous oxide [cytosol] | several | - | none (spontaneous) | -
Sodium proton antiporter (H:NA is 1.5) (periplasm) | 2 Sodium [cytosol] + 3 H+ [periplasm] => 3 H+ [cytosol] + 2 Sodium [periplasm] | several | - | AAP16681_1 | -
Sodium proton antiporter (H:NA is 2) (periplasm) | Sodium [cytosol] + 2 H+ [periplasm] => 2 H+ [cytosol] + Sodium [periplasm] | several | - | AAP15563_1 | -
Sodium transport out via proton antiport (cytoplasm to periplasm) | Sodium [cytosol] + H+ [periplasm] => H+ [cytosol] + Sodium [periplasm] | several | - | AAP16301_1 or AAP16687_1 or AAP16718_1 or AAP17156_1 or AAP17605_1 | -
Ammonia reversible transport (periplasm) | Ammonium [periplasm] <=> Ammonium [cytosol] | several | - | AAP15929_1 (can also be spontaneous) | -
NO transport (diffusion) | Nitric oxide [periplasm] <=> Nitric oxide [cytosol] | several | - | none (spontaneous) | -
O2 transport via diffusion (periplasm) | O2 [periplasm] <=> O2 [cytosol] | several | - | none (spontaneous) | -
Phosphate reversible transport via symport (periplasm) | H+ [periplasm] + Phosphate [periplasm] <=> H+ [cytosol] + Phosphate [cytosol] | several | - | AAP18323_1 or AAP19205_1 | -
Phosphate transport via ABC system (uptake, periplasm) | ATP [cytosol] + H2O [cytosol] + Phosphate [periplasm] => ADP [cytosol] + H+ [cytosol] + 2 Phosphate [cytosol] | several | 3.6.3.27 | AAP19022_1 and AAP19023_1 and AAP19024_1 and AAP19025_1 | -
Salmochelin S4 Fe III transport via ABC system periplasm | ATP [cytosol] + H2O [cytosol] + Salmochelin-S4-Fe-III [periplasm] => ADP [cytosol] + H+ [cytosol] + Phosphate [cytosol] + Salmochelin-S4-Fe-III [cytosol] | several | - | AAP16023_1 and AAP16024_1 and AAP16025_1 and AAP16027_1 | -
Salmochelin S4 Fe III reduction Fe III unloading | Reduced riboflavin + 2 Salmochelin-S4-Fe-III => 2 Fe2+ + 2 H+ + Riboflavin + 2 Salmochelin-S4 | cytosol | - | - | -
Salmochelin S4 transport secretion periplasm | H+ [periplasm] + Salmochelin-S4 [periplasm] => H+ [cytosol] + Salmochelin-S4 [extracellular space] | several | - | - | -
Sulfate transport in via proton symport (periplasm to cytoplasm) | H+ [periplasm] + Sulfate [periplasm] => H+ [cytosol] + Sulfate [cytosol] | several | - | AAP16708_1 | -
Sulfate transport via ABC system (periplasm) | ATP [cytosol] + H2O [cytosol] + Sulfate [periplasm] => ADP [cytosol] + H+ [cytosol] + Phosphate [cytosol] + Sulfate [cytosol] | several | 3.6.3.25 | (AAP16056_1 and AAP16057_1 and AAP16058_1) or (AAP17796_1 and AAP17797_1 and AAP17798_1 and AAP17799_1) or (AAP17796_1 and AAP17797_1 and AAP17798_1 and AAP18771_1) | -
Thiosulfate transport via ABC system (periplasm) | ATP [cytosol] + H2O [cytosol] + Thiosulfate [periplasm] => ADP [cytosol] + H+ [cytosol] + Phosphate [cytosol] + Thiosulfate [cytosol] | several | 3.6.3.25 | (AAP17796_1 and AAP17797_1 and AAP17798_1 and AAP17799_1) or (AAP17796_1 and AAP17797_1 and AAP17798_1 and AAP18771_1) | -
Cadmium (Cd+2) ABC transporter (periplasm) | ATP [cytosol] + Cadmium [cytosol] + H2O [cytosol] => ADP [cytosol] + H+ [cytosol] + Phosphate [cytosol] + Cadmium [periplasm] | several | 3.6.3.46 | AAP19236_1 | -
Cadmium (+2) transport in via permease (no H+) | Cadmium [periplasm] => Cadmium [cytosol] | several | - | AAP18371_1 | -
Cadmium (Cd+2) transport out via proton antiport (periplasm) | Cadmium [cytosol] + H+ [periplasm] => H+ [cytosol] + Cadmium [periplasm] | several | - | AAP16069_1 or AAP18773_1 | -
Cobalt (Co+2) ABC transporter (periplasm) | ATP [cytosol] + Co2+ [cytosol] + H2O [cytosol] => ADP [cytosol] + H+ [cytosol] + Phosphate [cytosol] + Co2+ [periplasm] | several | - | AAP19236_1 | -
Cobalt transport in via permease (no H+) | Co2+ [periplasm] => Co2+ [cytosol] | several | - | AAP18371_1 or AAP18869_1 | -
Cobalt (Co+2) transport out via proton antiport (periplasm) | Co2+ [cytosol] + H+ [periplasm] => H+ [cytosol] + Co2+ [periplasm] | several | - | AAP16069_1 or AAP18773_1 | -
Potassium transport in via proton symport (periplasm) | H+ [periplasm] + Potassium [periplasm] => H+ [cytosol] + Potassium [cytosol] | several | - | AAP16749_1 or AAP18929_1 or (AAP16790_1 and AAP18593_1) or (AAP16790_1 and AAP18593_1 and AAP18838_1) | -
Potassium transport out via proton antiport (periplasm) | Potassium [cytosol] + H+ [periplasm] => H+ [cytosol] + Potassium [periplasm] | several | - | AAP15590_1 or AAP15955_1 or AAP16301_1 or AAP16718_1 or AAP17156_1 or AAP17605_1 or AAP19346_1 | -
Manganese (Mn+2) transport out via proton antiport (periplasm) | Mn2+ [cytosol] + H+ [periplasm] => H+ [cytosol] + Mn2+ [periplasm] | several | - | AAP16069_1 or AAP18773_1 | -
Manganese transport in via permease (no H+) | Mn2+ [periplasm] => Mn2+ [cytosol] | several | - | AAP18371_1 | -
Manganese Mn2 transport via ABC system periplasm | ATP [cytosol] + H2O [cytosol] + Mn2+ [periplasm] => ADP [cytosol] + H+ [cytosol] + Mn2+ [cytosol] + Phosphate [cytosol] | several | 3.6.3.35 | AAP17274_1 and AAP17275_1 and AAP17276_1 and AAP17277_1 | -
Nickle (Ni+2) ABC transporter (periplasm) | ATP [cytosol] + H2O [cytosol] + Nickel [cytosol] => ADP [cytosol] + H+ [cytosol] + Phosphate [cytosol] + Nickel [periplasm] | several | 3.6.3.24 | AAP19236_1 | -
Nickel (+2) transport in via permease (no H+) | Nickel [periplasm] => Nickel [cytosol] | several | - | AAP18869_1 | -
Nickle (Ni+2) transport out via proton antiport (periplasm) | Nickel [cytosol] + H+ [periplasm] => H+ [cytosol] + Nickel [periplasm] | several | - | AAP16069_1 or AAP18773_1 | -
Nickel transport via ABC system (uptake, periplasm) | ATP [cytosol] + H2O [cytosol] + Nickel [periplasm] => ADP [cytosol] + H+ [cytosol] + Nickel [cytosol] + Phosphate [cytosol] | several | 3.6.3.24 | AAP19454_1 or (AAP19225_1 and AAP19226_1 and AAP19227_1 and AAP19228_1 and AAP19229_1) | -
Nitrite transport in via proton symport, reversible (periplasm) | H+ [periplasm] + Nitrite [periplasm] <=> H+ [cytosol] + Nitrite [cytosol] | several | - | AAP16725_1 or AAP19329_1 | -
Nitrate transport in via nitrite antiport (periplasm) | Nitrite [cytosol] + Nitrate [periplasm] => Nitrate [cytosol] + Nitrite [periplasm] | several | - | AAP16725_1 or AAP17215_1 | -
Zinc (Zn+2) ABC transporter, efflux (periplasm) | ATP [cytosol] + H2O [cytosol] + Zinc [cytosol] => ADP [cytosol] + H+ [cytosol] + Phosphate [cytosol] + Zinc [periplasm] | several | 3.6.3.5 | AAP19236_1 | -
Zinc transport in via permease (no H+) | Zinc [periplasm] => Zinc [cytosol] | several | - | AAP18371_1 | -
Zinc (Zn+2) transport out via proton antiport (periplasm) | Zinc [cytosol] + H+ [periplasm] => H+ [cytosol] + Zinc [periplasm] | several | - | AAP16069_1 or AAP18773_1 | -
Zinc (Zn+2) transport via ABC system (periplasm) | ATP [cytosol] + H2O [cytosol] + Zinc [periplasm] => ADP [cytosol] + H+ [cytosol] + Phosphate [cytosol] + Zinc [cytosol] | several | 3.6.3.5 | AAP17248_1 and AAP17249_1 and AAP17250_1 | -

Genes: AAP17850_1, AAP16579_1, AAP19196_1, AAP16718_1, AAP18516_1, AAP19236_1, AAP16069_1, AAP18773_1, AAP18371_1, AAP15691_1, AAP17085_1, AAP17774_1, AAP18869_1, AAP15664_1, AAP18351_1, AAP16806_1, AAP16019_1, AAP16448_1, AAP15941_1, AAP19290_1, AAP19528_1, AAP17777_1, AAP16023_1, AAP16024_1, AAP16025_1, AAP16027_1, AAP18366_1, AAP19025_1, AAP15687_1, AAP15688_1, AAP15689_1, AAP19591_1, AAP16749_1, AAP18929_1, AAP16790_1, AAP18593_1, AAP18838_1, AAP15590_1, AAP15955_1, AAP16301_1, AAP17156_1, AAP17605_1, AAP19346_1, AAP19454_1, AAP17274_1, AAP17275_1, AAP17276_1, AAP17277_1, AAP16056_1, AAP16057_1, AAP16058_1, AAP17796_1, AAP17797_1, AAP17798_1, AAP17799_1, AAP18771_1, AAP16681_1, AAP15563_1, AAP16687_1, AAP15929_1, AAP19225_1, AAP19226_1, AAP19227_1, AAP19228_1, AAP19229_1, AAP16725_1, AAP19329_1, AAP17215_1, AAP18323_1, AAP19205_1, AAP19022_1, AAP19023_1, AAP19024_1, AAP16708_1, AAP17248_1, AAP17249_1, AAP17250_1

Subsystem: Inorganic Ion Transport and Metabolism